*Fatty Acid Biosynthesis in Leishmania major
Subsystem of all_models_refined (auz107/DS_Lab), a genome-scale metabolic model of Leishmania major. It holds 51 reactions and 4 genes.

1. fatty-acyl-ACP hydrolase (FA140ACPH)
   H2O + Myristoyl ACP n C140ACP <-> acyl carrier protein + H + tetradecanoate C140  (cytosol)

2. fatty-acyl-ACP hydrolase (FA160ACPH)
   H2O + Palmitoyl ACP n C160ACP <-> acyl carrier protein + H + hexadecanoate n C160  (cytosol)

3. fatty-acyl-ACP hydrolase (FA180ACPH), EC 3.1.2.14
   H2O + Octadecanoyl ACP n C180ACP <-> acyl carrier protein + H + octadecanoate n C180  (cytosol)

4. fatty-acyl-ACP hydrolase (FA181ACPH), EC 3.1.2.14
   H2O + Octadecenoyl ACP n C181ACP <-> acyl carrier protein + H + octadecenoate n C181  (cytosol)

5. fatty-acyl-ACP hydrolase (FA182ACPH)
   H2O + Octadecynoyl ACP n C182ACP <-> acyl carrier protein + H + octadecdienoate n C182  (cytosol)

6. fatty-acyl-ACP hydrolase (FA_3ACPH)
   alpha linoyl ACP + H2O <-> acyl carrier protein + Alpha linolenic acid 183 + H  (cytosol)

7. fatty-acyl-ACP hydrolase (FA_4ACPH)
   gamma linoyl ACP + H2O <-> acyl carrier protein + Gamma linolenic acid 183 + H  (cytosol)

8. Hexadecanoyl-[acyl-carrier protein]:malonyl-CoA  C-acyltransferase (HDMAT7m)
   Nicotinamide adenine dinucleotide + Palmitoyl ACP n C160ACP <-> H + Hexadecenoyl ACP n C161ACP + Nicotinamide adenine dinucleotide reduced  (mitochondrion)
   Genes: LmjF05.0520

9. anaerobic FAS pathway (FAS_an_m2)
   cis 9 Hexadecenoyl ACP palmitoleoyl ACP <-> Hexadecenoyl ACP n C161ACP  (mitochondrion)

10. Acyl-[acyl-carrier-protein]:malonyl-[acyl-carrier-protein] C-acyltransferase (decarboxylating) (ACMAT1m)
   Acetyl ACP + H + Malonyl acyl carrier protein -> acyl carrier protein + Acetoacetyl ACP + CO2  (mitochondrion)
   Genes: LmjF33.2720

11. Acetyl-CoA ACP transacylase (ACOATAm), EC 2.3.1.-, 2.3.1.179, 2.3.1.180
   acyl carrier protein + Acetyl CoA <-> Acetyl ACP + Coenzyme A  (mitochondrion)

12. Malonyl-CoA-ACO transacylase, mitochondrial (MCOATAm), EC 2.3.1.-, 2.3.1.0, 2.3.1.39
   acyl carrier protein + Malonyl CoA <-> Coenzyme A + Malonyl acyl carrier protein  (mitochondrion)

13. anaerobic FAS pathway (FAS_an_m1)
   cis 3 Decenoyl acyl carrier protein + 9 H + 3 Malonyl acyl carrier protein + 6 Nicotinamide adenine dinucleotide phosphate reduced -> cis 9 Hexadecenoyl ACP palmitoleoyl ACP + 3 acyl carrier protein + 3 CO2 + 3 H2O + 6 Nicotinamide adenine dinucleotide phosphate  (mitochondrion)

14. anaerobic FAS pathway (FAS_an_m3)
   cis 9 Hexadecenoyl ACP palmitoleoyl ACP + 3 H + Malonyl acyl carrier protein + 2 Nicotinamide adenine dinucleotide phosphate reduced -> acyl carrier protein + CO2 + H2O + 2 Nicotinamide adenine dinucleotide phosphate + Octadec 11 enoyl ACP  (mitochondrion)

15. anaerobic FAS pathway (FAS_an_m4)
   Octadec 11 enoyl ACP <-> Octadecenoyl ACP n C181ACP  (mitochondrion)

16. anaerobic FAS pathway (FAS_an_m5)
   Octadec 11 enoyl ACP <-> TVA trans vaccenic acid  (mitochondrion)

17. anaerobic FAS pathway (FAS_an_m6)
   Nicotinamide adenine dinucleotide phosphate + TVA trans vaccenic acid <-> H + Nicotinamide adenine dinucleotide phosphate reduced + Octadecynoyl ACP n C182ACP  (mitochondrion)

18. anaerobic FAS pathway (FAS_an_m7)
   Nicotinamide adenine dinucleotide phosphate + Octadecynoyl ACP n C182ACP -> alpha linoyl ACP + H + Nicotinamide adenine dinucleotide phosphate reduced  (mitochondrion)

19. anaerobic FAS pathway (FAS_an_m8)
   Nicotinamide adenine dinucleotide phosphate + Octadecynoyl ACP n C182ACP -> gamma linoyl ACP + H + Nicotinamide adenine dinucleotide phosphate reduced  (mitochondrion)

20. Butyryl-[acyl-carrier protein]:malonyl-[acyl-carrier-protein]C-acyltransferase (decarboxylating) (MCMAT2m)
   Butyryl acyl carrier protein + H + Malonyl acyl carrier protein -> 3 Oxohexanoyl acyl carrier protein + acyl carrier protein + CO2  (mitochondrion)
   Genes: LmjF33.2720

21. (3R)-3-Hydroxyhexanoyl-[acyl-carrier-protein]:NADP+ oxidoreductase (HHYR2m)
   3 Oxohexanoyl acyl carrier protein + H + Nicotinamide adenine dinucleotide phosphate reduced -> R 3 Hydroxyhexanoyl acp + Nicotinamide adenine dinucleotide phosphate  (mitochondrion)
   Genes: LmjF27.2440 or LmjF24.2030

22. (3R)-3-Hydroxybutanoyl-[acyl-carrier-protein] hydro-lyase (HHYHL2m)
   R 3 Hydroxyhexanoyl acp -> trans Hex 2 enoyl acp + H2O  (mitochondrion)

23. Hexanoyl-[acyl-carrier protein]:malonyl-CoA C-acyltransferase (HEMAT2m)
   trans Hex 2 enoyl acp + H + Nicotinamide adenine dinucleotide reduced -> Hexanoyl acyl carrier protein + Nicotinamide adenine dinucleotide  (mitochondrion)
   Genes: LmjF05.0520

24. Hexanoyl-[acyl-carrier protein]:malonyl-[acyl-carrier-protein] C-acyltransferase (MCMAT3m)
   H + Hexanoyl acyl carrier protein + Malonyl acyl carrier protein -> 3 Oxooctanoyl acyl carrier protein + acyl carrier protein + CO2  (mitochondrion)
   Genes: LmjF33.2720

25. (3R)-3-Hydroxyoctanoyl-[acyl-carrier-protein]:NADP+ oxidoreductase (HOCR3m)
   3 Oxooctanoyl acyl carrier protein + H + Nicotinamide adenine dinucleotide phosphate reduced -> R 3 Hydroxyoctanoyl acyl carrier protein + Nicotinamide adenine dinucleotide phosphate  (mitochondrion)
   Genes: LmjF27.2440 or LmjF24.2030

26. ((3R)-3-Hydroxybutanoyl-[acyl-carrier-protein] hydro-lyase (HOCHL3m)
   R 3 Hydroxyoctanoyl acyl carrier protein -> trans Oct 2 enoyl acp + H2O  (mitochondrion)

27. Octanoyl-[acyl-carrier protein]:malonyl-CoA C-acyltransferase (OCMAT3m)
   trans Oct 2 enoyl acp + H + Nicotinamide adenine dinucleotide reduced -> Nicotinamide adenine dinucleotide + Octanoyl acyl carrier protein  (mitochondrion)
   Genes: LmjF05.0520

28. Octanoyl-[acyl-carrier protein]:malonyl-[acyl-carrier-protein]   C-acyltransferase (decarboxylating) (MCMAT4m)
   H + Malonyl acyl carrier protein + Octanoyl acyl carrier protein -> 3 Oxodecanoyl acyl carrier protein + acyl carrier protein + CO2  (mitochondrion)
   Genes: LmjF33.2720

29. (3R)-3-Hydroxydecanoyl-[acyl-carrier-protein]:NADP+ oxidoreductase (HDER4m)
   3 Oxodecanoyl acyl carrier protein + H + Nicotinamide adenine dinucleotide phosphate reduced -> 3R 3 Hydroxydecanoyl acyl carrier protein + Nicotinamide adenine dinucleotide phosphate  (mitochondrion)
   Genes: LmjF27.2440 or LmjF24.2030

30. (3R)-3-Hydroxybutanoyl-[acyl-carrier-protein] hydro-lyase (HDEHL4_1m)
   3R 3 Hydroxydecanoyl acyl carrier protein -> cis 3 Decenoyl acyl carrier protein + H2O  (mitochondrion)

31. (3R)-hydroxydecanoyl ACP dehyrase (HDDH) (HDEHL4_2m)
   cis 3 Decenoyl acyl carrier protein <-> trans Dec 2 enoyl acyl carrier protein  (mitochondrion)

32. Decanoyl-[acyl-carrier protein]:malonyl-CoA  C-acyltransferase (DEMAT4m)
   trans Dec 2 enoyl acyl carrier protein + H + Nicotinamide adenine dinucleotide reduced -> Decanoyl acyl carrier protein + Nicotinamide adenine dinucleotide  (mitochondrion)
   Genes: LmjF05.0520

33. Decanoyl-[acyl-carrier protein]:malonyl-[acyl-carrier-protein] C-acyltransferase (MCMAT5m)
   Decanoyl acyl carrier protein + H + Malonyl acyl carrier protein -> 3 Oxododecanoyl acyl carrier protein + acyl carrier protein + CO2  (mitochondrion)
   Genes: LmjF33.2720

34. 3R)-3-Hydroxydodecanoyl-[acyl-carrier-protein]:NADP+ oxidoreductase (HDDR5m)
   3 Oxododecanoyl acyl carrier protein + H + Nicotinamide adenine dinucleotide phosphate reduced -> R 3 Hydroxydodecanoyl acyl carrier protein + Nicotinamide adenine dinucleotide phosphate  (mitochondrion)
   Genes: LmjF27.2440 or LmjF24.2030

35. (3R)-3-Hydroxybutanoyl-[acyl-carrier-protein] hydro-lyase (HDDHL5m)
   R 3 Hydroxydodecanoyl acyl carrier protein -> trans Dodec 2 enoyl acyl carrier protein + H2O  (mitochondrion)

36. Dodecanoyl-[acyl-carrier protein]: malonyl-CoA  C-acyltransferase (DDMAT5m)
   trans Dodec 2 enoyl acyl carrier protein + H + Nicotinamide adenine dinucleotide reduced -> Dodecanoyl ACP n C120ACP + Nicotinamide adenine dinucleotide  (mitochondrion)
   Genes: LmjF05.0520

37. Dodecanoyl-[acyl-carrier-protein]:malonyl-[acyl-carrier-protein]  C-acyltransferase (MCMAT6m)
   Dodecanoyl ACP n C120ACP + H + Malonyl acyl carrier protein -> 3 Oxotetradecanoyl acyl carrier protein + acyl carrier protein + CO2  (mitochondrion)
   Genes: LmjF33.2720

38. 3R)-3-Hydroxytetradecanoyl-[acyl-carrier-protein]:NADP+ oxidoreductase (HTDR6m)
   3 Oxotetradecanoyl acyl carrier protein + H + Nicotinamide adenine dinucleotide phosphate reduced -> 3R 3 Hydroxytetradecanoyl acyl carrier protein + Nicotinamide adenine dinucleotide phosphate  (mitochondrion)
   Genes: LmjF27.2440 or LmjF24.2030

39. (3R)-3-Hydroxypalmitoyl-[acyl-carrier-protein] hydro-lyase (HTDHL6m)
   3R 3 Hydroxytetradecanoyl acyl carrier protein -> H2O + Tetradecenoyl ACP n C141ACP  (mitochondrion)

40. Myristoyl-[acyl-carrier protein] synthase (MAT6m)
   H + Nicotinamide adenine dinucleotide reduced + Tetradecenoyl ACP n C141ACP -> Myristoyl ACP n C140ACP + Nicotinamide adenine dinucleotide  (mitochondrion)
   Genes: LmjF05.0520

41. Tetradecanoyl-[acyl-carrier-protein]:malonyl-[acyl-carrier-protein]  C-acyltransferase (MCMAT7m)
   H + Malonyl acyl carrier protein + Myristoyl ACP n C140ACP -> 3 Oxohexadecanoyl acp + acyl carrier protein + CO2  (mitochondrion)
   Genes: LmjF33.2720

42. (3R)-3-Hydroxypalmitoyl-[acyl-carrier-protein]:NADP+ oxidoreductase (HHDR7m)
   3 Oxohexadecanoyl acp + H + Nicotinamide adenine dinucleotide phosphate reduced -> 3R 3 Hydroxypalmitoyl acyl carrier protein + Nicotinamide adenine dinucleotide phosphate  (mitochondrion)
   Genes: LmjF27.2440 or LmjF24.2030

43. (3R)-3-Hydroxypalmitoyl-[acyl-carrier-protein] hydro-lyase (HHDHL7m)
   3R 3 Hydroxypalmitoyl acyl carrier protein -> H2O + Hexadecenoyl ACP n C161ACP  (mitochondrion)

44. (3R)-3-Hydroxybutanoyl-[acyl-carrier-protein] hydro-lyase (HDEHL4m)
   3R 3 Hydroxydecanoyl acyl carrier protein -> trans Dec 2 enoyl acyl carrier protein + H2O  (mitochondrion)

45. Hexadecanoyl-[acyl-carrier-protein]:malonyl-[acyl-carrier-protein]  C-acyltransferase (MCMAT8m)
   H + Malonyl acyl carrier protein + Palmitoyl ACP n C160ACP -> 3 Oxooctadecanoyl acp + acyl carrier protein + CO2  (mitochondrion)
   Genes: LmjF33.2720

46. (3R)-3-Hydroxyoctadecanoyl-[acyl-carrier-protein]:NADP+ oxidoreductase (HODR8m)
   3 Oxooctadecanoyl acp + H + Nicotinamide adenine dinucleotide phosphate reduced -> 3R 3 Hydroxyoctadecanoyl acyl carrier protein + Nicotinamide adenine dinucleotide phosphate  (mitochondrion)
   Genes: LmjF27.2440 or LmjF24.2030

47. (3R)-3-Hydroxyoctadecanoyl-[acyl-carrier-protein] hydro-lyase (HODHL8m)
   3R 3 Hydroxyoctadecanoyl acyl carrier protein -> trans Octadec 2 enoyl acyl carrier protein + H2O  (mitochondrion)

48. Octadecanoyl-[acyl-carrier protein]:malonyl-CoA  C-acyltransferase (OCDMAT8m)
   trans Octadec 2 enoyl acyl carrier protein + H + Nicotinamide adenine dinucleotide reduced -> Nicotinamide adenine dinucleotide + Octadecanoyl ACP n C180ACP  (mitochondrion)
   Genes: LmjF05.0520

49. (3R)-3-Hydroxybutanoyl-[acyl-carrier protein]:NADP+ oxidoreductase (HBUR1m)
   Acetoacetyl ACP + H + Nicotinamide adenine dinucleotide phosphate reduced -> 3R 3 Hydroxybutanoyl acyl carrier protein + Nicotinamide adenine dinucleotide phosphate  (mitochondrion)
   Genes: LmjF27.2440 or LmjF24.2030

50. (3R)-3-Hydroxybutanoyl-[acyl-carrier-protein] hydro-lyase (HBUHL1m)
   3R 3 Hydroxybutanoyl acyl carrier protein -> But 2 enoyl acyl carrier protein + H2O  (mitochondrion)

51. Butyryl-[acyl-carrier protein]:malonyl-CoA C-acyltransferase (BTMAT1m)
   But 2 enoyl acyl carrier protein + H + Nicotinamide adenine dinucleotide reduced -> Butyryl acyl carrier protein + Nicotinamide adenine dinucleotide  (mitochondrion)
   Genes: LmjF05.0520

Genes: LmjF33.2720, LmjF05.0520, LmjF27.2440, LmjF24.2030